R. opacus PD630 (LBLQMM/RhodococcusGSM): Folate Metabolism
Organism: an organism or community that the file does not name
16 reactions and 19 genes.
The model file names no subsystems; reactions are grouped by the subsystem or pathway that their identifiers have in BiGG, VMH, KEGG or MetaCyc, so a group may be only a fragment of its pathway.

- Nicotinamide adenine dinucleotide phosphate - reduced + Folate => 7,8-Dihydrofolate + Nicotinamide adenine dinucleotide phosphate in the cytosol. Folate reductase (EC 1.5.1.3), encoded by WP_005251635.1.
- Glycolaldehyde + H2O + Nicotinamide adenine dinucleotide => Glycolate + 2 H+ + Nicotinamide adenine dinucleotide - reduced in the cytosol. Glycolaldehyde dehydrogenase (EC 1.2.1.21), encoded by WP_005250073.1 or WP_005251153.1 or WP_005252291.1.
- ATP + 2 Amino 4 hydroxy 6 hydroxymethyl 7 8 dihydropteridine => AMP + H+ + 2 Amino 4 hydroxy 6 hydroxymethyl 7 8 dihydropteridine diphosphate C7H8N5O8P2 in the cytosol. 2-amino-4-hydroxy-6-hydroxymethyldihydropteridine diphosphokinase, encoded by WP_025431747.1.
- 4-Aminobenzoate + 2 Amino 4 hydroxy 6 hydroxymethyl 7 8 dihydropteridine diphosphate C7H8N5O8P2 => Dihydropteroate + Diphosphate in the cytosol. Dihydropteroate synthase (EC 2.5.1.15), encoded by WP_005239236.1 or WP_005244970.1 or WP_025433075.1.
- 5-Formyltetrahydrofolate + H+ => H2O + 5,10-Methenyltetrahydrofolate in the cytosol. Aminomethyltransferase (EC 2.1.2.10), encoded by WP_005247733.1.
- H2O + 5,10-Methenyltetrahydrofolate <=> 10-Formyltetrahydrofolate + H+ in the cytosol. Methenyltetrahydrofolate cyclohydrolase (EC 1.5.1.15, 3.5.4.9), encoded by WP_005239862.1 or WP_005252392.1 or WP_005252393.1.
- 10-Formyltetrahydrofolate + H2O => Formate + H+ + 5,6,7,8-Tetrahydrofolate in the cytosol. Formyltetrahydrofolate deformylase (EC 3.5.1.10), encoded by WP_005251890.1 or WP_005252390.1.
- ATP + Formate + 5,6,7,8-Tetrahydrofolate => 10-Formyltetrahydrofolate + ADP + Phosphate in the cytosol. Formate-tetrahydrofolate ligase (EC 6.3.4.3), encoded by WP_005252392.1.
- Glycine + Nicotinamide adenine dinucleotide + 5,6,7,8-Tetrahydrofolate => CO2 + 5,10-Methylenetetrahydrofolate + Nicotinamide adenine dinucleotide - reduced + Ammonium in the cytosol. Glycine Cleavage System (EC 1.4.4.2, 1.8.1.4, 2.1.2.10), encoded by WP_005243124.1 or WP_005250549.1.
- 5,10-Methylenetetrahydrofolate + Nicotinamide adenine dinucleotide phosphate <=> 5,10-Methenyltetrahydrofolate + Nicotinamide adenine dinucleotide phosphate - reduced in the cytosol. Methylenetetrahydrofolate dehydrogenase (NADP) (EC 1.5.1.5), encoded by WP_005239862.1 or WP_005252392.1.
- H2O + 5,10-Methenyltetrahydrofolate => 5-Formyltetrahydrofolate + H+ in the cytosol. Tetrahydrofolate aminomethyltransferase (EC 2.1.2.10), no gene assigned.
- 5-Formyltetrahydrofolate + ATP => ADP + 5,10-Methenyltetrahydrofolate + Phosphate in the cytosol. 5 formethyltetrahydrofolate cyclo ligase (EC 6.3.3.2), encoded by WP_005238684.1.
- 5,10-Methylenetetrahydrofolate + Nicotinamide adenine dinucleotide => 5,10-Methenyltetrahydrofolate + Nicotinamide adenine dinucleotide - reduced in the cytosol. Methylenetetrahydrofolate dehydrogenase  NAD (EC 1.5.1.15), encoded by WP_005239862.1 or WP_025433919.1.
- 2 H+ + 5,10-Methylenetetrahydrofolate + Nicotinamide adenine dinucleotide - reduced => 5-Methyltetrahydrofolate + Nicotinamide adenine dinucleotide in the cytosol. 5,10-methylenetetrahydrofolate reductase (NADH) (EC 1.5.1.20), encoded by WP_037181361.1.
- H+ + 5,10-Methylenetetrahydrofolate + Nicotinamide adenine dinucleotide - reduced => 5-Methyltetrahydrofolate + Nicotinamide adenine dinucleotide in the cytosol. 5,10-methylenetetrahydrofolate reductase (NADH) (EC 1.5.1.20), encoded by WP_037181361.1.
- 2 H+ + 5,10-Methylenetetrahydrofolate + Nicotinamide adenine dinucleotide phosphate - reduced => 5-Methyltetrahydrofolate + Nicotinamide adenine dinucleotide phosphate in the cytosol. 5 10 methylenetetrahydrofolatereductase  NADPH (EC 1.5.1.20), encoded by WP_037181361.1.